AGORA2 Escherichia coli O104 H4 str 2011C 3493: Plant polysaccharide degradation
Organism: Escherichia coli O104 H4 str 2011C 3493
7 reactions and 9 genes.

- Apigenin 7-O-beta-D-glucoside + UDP-apiose <-> Apigenin 7-O-[beta-D-apiosyl-(1->2)-beta-D-glucoside] + H+ + UDP in the cytosol. UDP-apiose:apigenin 7-O-beta-D-glucoside 2-O-beta-D-apiofuranosyltransferase, encoded by O3K_19485.
- L-arabinose + ATP <-> ADP + beta-L-Arabinose 1-phosphate in the cytosol. ATP:L-arabinose 1-phosphotransferase, encoded by O3K_24345 or YP_006781515.1.
- H2O + Melibiose -> D-Galactose + D-glucose in the cytosol. a-galactosidase (melibiose) (EC 3.2.1.22), encoded by YP_006781305.1 or O3K_23280. MetaNetX MNXR93706.
- H2O + Stachyose <-> D-Galactose + Raffinose in the cytosol. a-galactosidase (stachyose) (EC 3.2.1.22), encoded by YP_006781305.1 or O3K_23280. MetaNetX MNXR35877.
- H2O + Raffinose -> D-Galactose + Sucrose in the cytosol. Raffinose galactohydrolase (EC 3.2.1.22), encoded by O3K_23280 or YP_006781305.1. MetaNetX MNXR32322.
- H2O + Sucrose -> D-Fructose + D-glucose in the cytosol. sucrose hydrolyzing enzyme (EC 3.2.1.26), encoded by O3K_17985 or YP_006780271.1. MetaNetX MNXR93687.
- Benzaldehyde cyanohydrin + Vicianose <-> H2O + (R)-Vicianin in the cytosol. Vicianin hydrolase, encoded by O3K_00110 or O3K_00115.

Genes: O3K_19485, O3K_24345, YP_006781515.1, YP_006781305.1, O3K_23280, O3K_17985, YP_006780271.1, O3K_00110, O3K_00115